A KEGG organism pathway
Organism: Prochlorococcus marinus MIT 9515 (Prokaryotes > Bacteria > Cyanobacteriota > Prochlorococcus) (part 2 of 5)
The steps and any description are KEGG's general ones. This genome's genes are matched to them by orthology.

## Reaction sequence 11
3. Isocitrate <=> 2-Oxoglutarate. Isocitrate + NADP+ <=> Oxalosuccinate + NADPH + H+ (R01899, EC 1.1.1.42). Catalysed by isocitrate dehydrogenase: icd (P9515_17831). Then: Oxalosuccinate <=> 2-Oxoglutarate + CO2 (R00268, EC 1.1.1.42). Catalysed by isocitrate dehydrogenase: icd. Alternatively: Isocitrate + NADP+ <=> 2-Oxoglutarate + CO2 + NADPH + H+ (R00267, EC 1.1.1.42). Catalysed by isocitrate dehydrogenase: icd.

## Reaction sequence 12
1. Glycerone phosphate <=> D-Glyceraldehyde 3-phosphate. Reaction R01015 (tpi), as in step 4 of reaction sequence 2.
2. D-Glyceraldehyde 3-phosphate <=> 3-Phospho-D-glyceroyl phosphate. Reaction R01061 (gap2), as in step 3 of reaction sequence 2. Alternatively: Reaction R01063 (gap2), as in step 3 of reaction sequence 2.
3. 3-Phospho-D-glyceroyl phosphate <=> 3-Phospho-D-glycerate. Reaction R01512 (pgk), as in step 2 of reaction sequence 2.
4. 3-Phospho-D-glycerate <=> 2-Phospho-D-glycerate. 2-Phospho-D-glycerate <=> 3-Phospho-D-glycerate (R01518, EC 5.4.2.12). Catalysed by 2,3-bisphosphoglycerate-independent phosphoglycerate mutase: gpmI (P9515_16131).
5. 2-Phospho-D-glycerate <=> Phosphoenolpyruvate. 2-Phospho-D-glycerate <=> Phosphoenolpyruvate + H2O (R00658, EC 4.2.1.11). Catalysed by enolase 1/2/3: eno (P9515_02371).
6. Phosphoenolpyruvate <=> Pyruvate. ATP + Pyruvate <=> ADP + Phosphoenolpyruvate (R00200, EC 2.7.1.40). Catalysed by pyruvate kinase: pykF (P9515_09951).

## Reaction sequence 13
1. D-Fructose 6-phosphate <=> D-Glucosamine 6-phosphate. L-Glutamine + D-Fructose 6-phosphate <=> L-Glutamate + D-Glucosamine 6-phosphate (R00768, EC 2.6.1.16). Catalysed by glutamine---fructose-6-phosphate transaminase (isomerizing): glmS (P9515_17941).
2. D-Glucosamine 6-phosphate <=> alpha-D-Glucosamine 1-phosphate. alpha-D-Glucosamine 1-phosphate <=> D-Glucosamine 6-phosphate (R02060, EC 5.4.2.10). Catalysed by phosphoglucosamine mutase: P9515_02741.
3. alpha-D-Glucosamine 1-phosphate <=> N-Acetyl-alpha-D-glucosamine 1-phosphate. Acetyl-CoA + alpha-D-Glucosamine 1-phosphate <=> CoA + N-Acetyl-alpha-D-glucosamine 1-phosphate (R05332, EC 2.3.1.157). Catalysed by bifunctional UDP-N-acetylglucosamine pyrophosphorylase / glucosamine-1-phosphate N-acetyltransferase: glmU (P9515_06761).
4. N-Acetyl-alpha-D-glucosamine 1-phosphate <=> UDP-N-acetyl-alpha-D-glucosamine. UTP + N-Acetyl-alpha-D-glucosamine 1-phosphate <=> Diphosphate + UDP-N-acetyl-alpha-D-glucosamine (R00416, EC 2.7.7.23). Catalysed by bifunctional UDP-N-acetylglucosamine pyrophosphorylase / glucosamine-1-phosphate N-acetyltransferase: glmU.
5. UDP-N-acetyl-alpha-D-glucosamine <=> UDP-N-acetyl-3-(1-carboxyvinyl)-D-glucosamine. Phosphoenolpyruvate + UDP-N-acetyl-alpha-D-glucosamine <=> UDP-N-acetyl-3-(1-carboxyvinyl)-D-glucosamine + Orthophosphate (R00660, EC 2.5.1.7). Catalysed by UDP-N-acetylglucosamine 1-carboxyvinyltransferase: murA (P9515_14611).
6. UDP-N-acetyl-3-(1-carboxyvinyl)-D-glucosamine <=> UDP-N-acetylmuramate. UDP-N-acetylmuramate + NAD+ <=> UDP-N-acetyl-3-(1-carboxyvinyl)-D-glucosamine + NADH + H+ (R03191, EC 1.3.1.98). Catalysed by UDP-N-acetylmuramate dehydrogenase: murB (P9515_00201). Alternatively: UDP-N-acetylmuramate + NADP+ <=> UDP-N-acetyl-3-(1-carboxyvinyl)-D-glucosamine + NADPH + H+ (R03192, EC 1.3.1.98). Catalysed by UDP-N-acetylmuramate dehydrogenase: murB.

## Reaction sequence 14
1. L-Aspartate <=> 4-Phospho-L-aspartate. Reaction R00480 (lysC), as in step 1 of reaction sequence 9.
2. 4-Phospho-L-aspartate <=> L-Aspartate 4-semialdehyde. Reaction R02291 (asd), as in step 2 of reaction sequence 9.
3. L-Aspartate 4-semialdehyde <=> L-Homoserine. L-Homoserine + NAD+ <=> L-Aspartate 4-semialdehyde + NADH + H+ (R01773, EC 1.1.1.3). Catalysed by homoserine dehydrogenase: thrA (P9515_11421). Alternatively: L-Homoserine + NADP+ <=> L-Aspartate 4-semialdehyde + NADPH + H+ (R01775, EC 1.1.1.3). Catalysed by homoserine dehydrogenase: thrA.
4. L-Homoserine <=> O-Phospho-L-homoserine. ATP + L-Homoserine <=> ADP + O-Phospho-L-homoserine (R01771, EC 2.7.1.39). Catalysed by homoserine kinase: thrB (P9515_06601).
5. O-Phospho-L-homoserine <=> L-Threonine. O-Phospho-L-homoserine + H2O <=> L-Threonine + Orthophosphate (R01466, EC 4.2.3.1). Catalysed by threonine synthase: thrC (P9515_19071).

## Reaction sequence 15
1. L-Glutamate <=> N-Acetyl-L-glutamate. Acetyl-CoA + L-Glutamate <=> CoA + N-Acetyl-L-glutamate (R00259, EC 2.3.1.1). Catalysed by glutamate N-acetyltransferase / amino-acid N-acetyltransferase: argJ (P9515_00571).
2. N-Acetyl-L-glutamate <=> N-Acetyl-L-glutamate 5-phosphate. ATP + N-Acetyl-L-glutamate <=> ADP + N-Acetyl-L-glutamate 5-phosphate (R02649, EC 2.7.2.8). Catalysed by acetylglutamate kinase: argB (P9515_05631).
3. N-Acetyl-L-glutamate 5-phosphate <=> N-Acetyl-L-glutamate 5-semialdehyde. N-Acetyl-L-glutamate 5-semialdehyde + Orthophosphate + NADP+ <=> N-Acetyl-L-glutamate 5-phosphate + NADPH + H+ (R03443, EC 1.2.1.38). Catalysed by N-acetyl-gamma-glutamyl-phosphate reductase: argC (P9515_09741).
4. N-Acetyl-L-glutamate 5-semialdehyde <=> N-Acetylornithine. N-Acetylornithine + 2-Oxoglutarate <=> N-Acetyl-L-glutamate 5-semialdehyde + L-Glutamate (R02283, EC 2.6.1.11). Catalysed by acetylornithine/N-succinyldiaminopimelate aminotransferase: argD (P9515_14621).
5. N-Acetylornithine <=> L-Ornithine. N-Acetylornithine + L-Glutamate <=> L-Ornithine + N-Acetyl-L-glutamate (R02282, EC 2.3.1.35). Catalysed by glutamate N-acetyltransferase / amino-acid N-acetyltransferase: argJ.

## Reaction sequence 16
1. IMP <=> Xanthosine 5'-phosphate. IMP + NAD+ + H2O <=> Xanthosine 5'-phosphate + NADH + H+ (R01130, EC 1.1.1.205). Catalysed by IMP dehydrogenase: guaB (P9515_11521).
2. Xanthosine 5'-phosphate <=> GMP. ATP + Xanthosine 5'-phosphate + Ammonia <=> AMP + Diphosphate + GMP (R01230, EC 6.3.5.2). Catalysed by GMP synthase (glutamine-hydrolysing): P9515_00361. Alternatively: ATP + Xanthosine 5'-phosphate + L-Glutamine + H2O <=> AMP + Diphosphate + GMP + L-Glutamate (R01231, EC 6.3.5.2). Catalysed by GMP synthase (glutamine-hydrolysing): P9515_00361.
3. GMP <=> GDP. ATP + GMP <=> ADP + GDP (R00332, EC 2.7.4.8). Catalysed by guanylate kinase: gmk (P9515_05311).
4. GDP <=> GTP. ATP + GDP <=> ADP + GTP (R00330, EC 2.7.4.6). Catalysed by nucleoside-diphosphate kinase: ndk (P9515_00531).

## Reaction sequence 17
1. UMP <=> UDP. ATP + UMP <=> ADP + UDP (R00158, EC 2.7.4.22). Catalysed by uridylate kinase: pyrH (P9515_05861).
2. UDP <=> UTP. ATP + UDP <=> ADP + UTP (R00156, EC 2.7.4.6). Catalysed by nucleoside-diphosphate kinase: ndk.
3. UTP <=> CTP. ATP + UTP + Ammonia <=> ADP + Orthophosphate + CTP (R00571, EC 6.3.4.2). Catalysed by CTP synthase: pyrG (P9515_18801). Alternatively: ATP + UTP + L-Glutamine + H2O <=> ADP + Orthophosphate + CTP + L-Glutamate (R00573, EC 6.3.4.2). Catalysed by CTP synthase: pyrG.
4. CTP <=> CDP. ATP + CDP <=> ADP + CTP (R00570, EC 2.7.4.6). Catalysed by nucleoside-diphosphate kinase: ndk.

## Reaction sequence 18
1. L-Aspartate <=> Iminoaspartate. L-Aspartate + Oxygen <=> Iminoaspartate + Hydrogen peroxide (R00481, EC 1.4.3.16). Catalysed by L-aspartate oxidase: nadB (P9515_01121).
2. Iminoaspartate <=> Quinolinate. Quinolinate + 2 H2O + Orthophosphate <=> Iminoaspartate + Glycerone phosphate (R04292, EC 2.5.1.72). Catalysed by quinolinate synthase: nadA (P9515_07511).
3. Quinolinate <=> Nicotinate D-ribonucleotide. Nicotinate D-ribonucleotide + Diphosphate + CO2 <=> Quinolinate + 5-Phospho-alpha-D-ribose 1-diphosphate (R03348, EC 2.4.2.19). Catalysed by nicotinate-nucleotide pyrophosphorylase (carboxylating): nadC (P9515_02171).
4. Nicotinate D-ribonucleotide <=> Deamino-NAD+. ATP + Nicotinate D-ribonucleotide <=> Diphosphate + Deamino-NAD+ (R03005, EC 2.7.7.18). Catalysed by nicotinate-nucleotide adenylyltransferase: nadD (P9515_16241).
5. Deamino-NAD+ <=> NAD+. ATP + Deamino-NAD+ + L-Glutamine + H2O <=> AMP + Diphosphate + NAD+ + L-Glutamate (R00257, EC 6.3.5.1). Catalysed by NAD+ synthase (glutamine-hydrolysing): nadE (P9515_16251).

## Reaction sequence 19
1. Pantothenate <=> D-4'-Phosphopantothenate. ATP + Pantothenate <=> ADP + D-4'-Phosphopantothenate (R03018, EC 2.7.1.33). Catalysed by type III pantothenate kinase: P9515_00901.
2. D-4'-Phosphopantothenate <=> (R)-4'-Phosphopantothenoyl-L-cysteine. CTP + D-4'-Phosphopantothenate + L-Cysteine <=> CMP + Diphosphate + (R)-4'-Phosphopantothenoyl-L-cysteine (R04231, EC 6.3.2.5). Catalysed by phosphopantothenoylcysteine decarboxylase / phosphopantothenate---cysteine ligase: dfp (P9515_02611).
3. (R)-4'-Phosphopantothenoyl-L-cysteine <=> Pantetheine 4'-phosphate. (R)-4'-Phosphopantothenoyl-L-cysteine <=> Pantetheine 4'-phosphate + CO2 (R03269, EC 4.1.1.36). Catalysed by phosphopantothenoylcysteine decarboxylase / phosphopantothenate---cysteine ligase: dfp.
4. Pantetheine 4'-phosphate <=> Dephospho-CoA. ATP + Pantetheine 4'-phosphate <=> Diphosphate + Dephospho-CoA (R03035, EC 2.7.7.3). Catalysed by pantetheine-phosphate adenylyltransferase: coaD (P9515_09661).
5. Dephospho-CoA <=> CoA. ATP + Dephospho-CoA <=> ADP + CoA (R00130, EC 2.7.1.24). Catalysed by dephospho-CoA kinase: coaE (P9515_00561).

## Reaction sequence 20
1. Pimeloyl-[acyl-carrier protein] <=> 8-Amino-7-oxononanoate. Pimeloyl-[acyl-carrier protein] + L-Alanine <=> 8-Amino-7-oxononanoate + Acyl-carrier protein + CO2 (R10124, EC 2.3.1.47). Catalysed by 8-amino-7-oxononanoate synthase: bioF (P9515_16481).
2. New starting compound: Pimeloyl-CoA <=> 8-Amino-7-oxononanoate. Pimeloyl-CoA + L-Alanine <=> 8-Amino-7-oxononanoate + CoA + CO2 (R03210, EC 2.3.1.47). Catalysed by 8-amino-7-oxononanoate synthase: bioF.
3. 8-Amino-7-oxononanoate <=> 7,8-Diaminononanoate. S-Adenosyl-L-methionine + 8-Amino-7-oxononanoate <=> S-Adenosyl-4-methylthio-2-oxobutanoate + 7,8-Diaminononanoate (R03231, EC 2.6.1.62). Catalysed by adenosylmethionine---8-amino-7-oxononanoate aminotransferase: bioA (P9515_16521).
4. 7,8-Diaminononanoate <=> Dethiobiotin. ATP + 7,8-Diaminononanoate + CO2 <=> ADP + Orthophosphate + Dethiobiotin (R03182, EC 6.3.3.3). Catalysed by dethiobiotin synthetase: bioD (P9515_16511).
5. Dethiobiotin <=> Biotin. Dethiobiotin + Sulfur donor + 2 S-Adenosyl-L-methionine + 2 e- + 2 H+ <=> Biotin + 2 L-Methionine + 2 5'-Deoxyadenosine (R01078, EC 2.8.1.6). Catalysed by biotin synthase: bioB (P9515_11841).

## Reaction sequence 21
1. IMP <=> N6-(1,2-Dicarboxyethyl)-AMP. GTP + IMP + L-Aspartate <=> GDP + Orthophosphate + N6-(1,2-Dicarboxyethyl)-AMP (R01135, EC 6.3.4.4). Catalysed by adenylosuccinate synthase: purA (P9515_05701).
2. N6-(1,2-Dicarboxyethyl)-AMP <=> AMP. N6-(1,2-Dicarboxyethyl)-AMP <=> Fumarate + AMP (R01083, EC 4.3.2.2). Catalysed by adenylosuccinate lyase: purB.
3. AMP <=> ADP. ATP + AMP <=> 2 ADP (R00127, EC 2.7.4.3). Catalysed by adenylate kinase: adk (P9515_17211).
4. ADP <=> ATP. ATP + NDP <=> ADP + Nucleoside triphosphate (R00331, EC 2.7.4.6). Catalysed by nucleoside-diphosphate kinase: ndk.

## Reaction sequence 22
1. L-Arginine <=> Agmatine. L-Arginine <=> Agmatine + CO2 (R00566, EC 4.1.1.19). Catalysed by arginine decarboxylase: speA (P9515_00521).
2. Agmatine <=> Putrescine. Agmatine + H2O <=> Putrescine + Urea (R01157, EC 3.5.3.11). Catalysed by agmatinase: speB (P9515_18771).
3. New starting compound: S-Adenosyl-L-methionine <=> S-Adenosylmethioninamine. S-Adenosyl-L-methionine + H+ <=> S-Adenosylmethioninamine + CO2 (R00178, EC 4.1.1.50). Catalysed by S-adenosylmethionine decarboxylase: speD (P9515_17591).
4. S-Adenosylmethioninamine + Putrescine <=> Spermidine. S-Adenosylmethioninamine + Putrescine <=> 5'-Methylthioadenosine + Spermidine (R01920, EC 2.5.1.16). Catalysed by spermidine synthase: speE (P9515_18761).

## Reaction sequence 23
1. Sulfate <=> Adenylyl sulfate. ATP + Sulfate <=> Diphosphate + Adenylyl sulfate (R00529, EC 2.7.7.4). Catalysed by sulfate adenylyltransferase: met3 (P9515_02591).
2. Adenylyl sulfate <=> 3'-Phosphoadenylyl sulfate. ATP + Adenylyl sulfate <=> ADP + 3'-Phosphoadenylyl sulfate (R00509, EC 2.7.1.25). Catalysed by adenylylsulfate kinase: cysC (P9515_01951).
3. 3'-Phosphoadenylyl sulfate <=> Sulfite. Thioredoxin + 3'-Phosphoadenylyl sulfate <=> Thioredoxin disulfide + Sulfite + Adenosine 3',5'-bisphosphate (R02021, EC 1.8.4.8). Catalysed by phosphoadenosine phosphosulfate reductase: cysH (P9515_00911).
4. Sulfite <=> Hydrogen sulfide. Hydrogen sulfide + 6 Oxidized ferredoxin + 3 H2O <=> Sulfite + 6 Reduced ferredoxin + 6 H+ (R00859, EC 1.8.7.1). Catalysed by sulfite reductase (ferredoxin): sir (P9515_08251).

## Reaction sequence 24
1. Glycine + Lipoylprotein <=> [Protein]-S8-aminomethyldihydrolipoyllysine + CO2 (R03425, EC 1.4.4.2). Catalysed by glycine cleavage system P protein (glycine dehydrogenase): gcvP (P9515_18581).
2. [Protein]-S8-aminomethyldihydrolipoyllysine + Tetrahydrofolate <=> Dihydrolipoylprotein + 5,10-Methylenetetrahydrofolate + Ammonia (R04125, EC 2.1.2.10). Catalysed by glycine cleavage system T protein (aminomethyltransferase): gcvT (P9515_18781).
3. Dihydrolipoylprotein <=> Lipoylprotein. Dihydrolipoylprotein + NAD+ <=> Lipoylprotein + NADH + H+ (R03815, EC 1.8.1.4). Catalysed by dihydrolipoyl dehydrogenase: lpd (P9515_14591).
4. From the substrate of step 2: Glycine + Tetrahydrofolate <=> Ammonia + 5,10-Methylenetetrahydrofolate. Glycine + Tetrahydrofolate + NAD+ <=> 5,10-Methylenetetrahydrofolate + Ammonia + CO2 + NADH + H+ (R01221, EC 1.4.1.27). Catalysed by glycine cleavage system P protein (glycine dehydrogenase): gcvP; dihydrolipoyl dehydrogenase: lpd; glycine cleavage system T protein (aminomethyltransferase): gcvT; glycine cleavage system H protein: gcvH (P9515_18591).

## Reaction sequence 25
1. 3-Methyl-2-oxobutanoic acid + Acetyl-CoA <=> alpha-Isopropylmalate. alpha-Isopropylmalate + CoA <=> Acetyl-CoA + 3-Methyl-2-oxobutanoic acid + H2O (R01213, EC 2.3.3.13). Catalysed by 2-isopropylmalate synthase: leuA (P9515_11561).
2. alpha-Isopropylmalate => (2R,3S)-3-Isopropylmalate. alpha-Isopropylmalate <=> 2-Isopropylmaleate + H2O (R03968, EC 4.2.1.33). Catalysed by 3-isopropylmalate/(R)-2-methylmalate dehydratase large subunit: leuC (P9515_02891); 3-isopropylmalate/(R)-2-methylmalate dehydratase small subunit: leuD (P9515_02881). Then: (2R,3S)-3-Isopropylmalate <=> 2-Isopropylmaleate + H2O (R04001, EC 4.2.1.33). Catalysed by 3-isopropylmalate/(R)-2-methylmalate dehydratase large subunit: leuC; 3-isopropylmalate/(R)-2-methylmalate dehydratase small subunit: leuD.
3. (2R,3S)-3-Isopropylmalate <=> 4-Methyl-2-oxopentanoate. (2R,3S)-3-Isopropylmalate + NAD+ <=> (2S)-2-Isopropyl-3-oxosuccinate + NADH + H+ (R04426, EC 1.1.1.85). Catalysed by 3-isopropylmalate dehydrogenase: leuB (P9515_07951). Then: 4-Methyl-2-oxopentanoate + CO2 <=> (2S)-2-Isopropyl-3-oxosuccinate (R01652). Non-enzymatic.

## Reaction sequence 26 (genes listed for only part of it)
1. Acetyl-CoA <=> Malonyl-CoA. ATP + Acetyl-CoA + HCO3- <=> ADP + Orthophosphate + Malonyl-CoA (R00742, EC 6.4.1.2). Catalysed by acetyl-CoA carboxylase, biotin carboxylase subunit: accC (P9515_00691); acetyl-CoA carboxylase carboxyl transferase subunit alpha: accA (P9515_05981); acetyl-CoA carboxylase carboxyl transferase subunit beta: accD (P9515_07971); acetyl-CoA carboxylase biotin carboxyl carrier protein: accB (P9515_00261).
2. Malonyl-CoA <=> Malonyl-[acyl-carrier protein]. Malonyl-CoA + Acyl-carrier protein <=> CoA + Malonyl-[acyl-carrier protein] (R01626, EC 2.3.1.39). Catalysed by [acyl-carrier-protein] S-malonyltransferase: fabD (P9515_01651).
3. From the substrate of step 1: Acetyl-CoA <=> Acetyl-[acyl-carrier protein]. Reaction R01624. No gene is listed for this step.
4. Acetyl-[acyl-carrier protein] + Malonyl-[acyl-carrier protein] <=> Acetoacetyl-[acp]. Reaction R04355 (fabF), as in step 1 of reaction sequence 1.
* Alternative to steps 3-4: Acetyl-CoA + Malonyl-[acyl-carrier protein] <=> Acetoacetyl-[acp]. Acetyl-CoA + Malonyl-[acyl-carrier protein] <=> Acetoacetyl-[acp] + CoA + CO2 (R10707, EC 2.3.1.180). Catalysed by 3-oxoacyl-[acyl-carrier-protein] synthase III: fabH (P9515_01641).

## Reaction sequence 27 (genes listed for only part of it)
1. D-Glucose 1-phosphate <=> UDP-glucose. UTP + D-Glucose 1-phosphate <=> Diphosphate + UDP-glucose (R00289, EC 2.7.7.9). Catalysed by UTP---glucose-1-phosphate uridylyltransferase: P9515_01801.
2. UDP-glucose <=> Amylose. Reaction R00292. No gene is listed for this step.
3. From the substrate of step 1: D-Glucose 1-phosphate <=> ADP-glucose. ATP + D-Glucose 1-phosphate <=> Diphosphate + ADP-glucose (R00948, EC 2.7.7.27). Catalysed by glucose-1-phosphate adenylyltransferase: glgC (P9515_08141).
4. ADP-glucose <=> Amylose. ADP-glucose + Amylose <=> ADP + Amylose (R02421, EC 2.4.1.21). Catalysed by starch synthase: glgA (P9515_06741).
5. Amylose <=> Starch (R02110, EC 2.4.1.18). Catalysed by 1,4-alpha-glucan branching enzyme: glgB (P9515_06491); 1,4-alpha-glucan branching enzyme: P9515_11551.

## Reaction sequence 28
1. Octanoyl-[acp] <=> [Lipoyl-carrier protein E2]-N6-octanoyl-L-lysine. Octanoyl-[acp] + Lipoyl-carrier protein E2 <=> [Lipoyl-carrier protein E2]-N6-octanoyl-L-lysine + Acyl-carrier protein (R12427, EC 2.3.1.181). Catalysed by lipoyl(octanoyl) transferase: lipB (P9515_04631).
2. [Lipoyl-carrier protein E2]-N6-octanoyl-L-lysine <=> Enzyme N6-(dihydrolipoyl)lysine. [Lipoyl-carrier protein E2]-N6-octanoyl-L-lysine + [Fe-S] cluster scaffold protein carrying a [4Fe-4S]2+ cluster + 2 S-Adenosyl-L-methionine + 2 Reduced [2Fe-2S] ferredoxin + 8 H+ <=> Enzyme N6-(dihydrolipoyl)lysine + [Fe-S] cluster scaffold protein + 2 Hydrogen sulfide + 4 Fe2+ + 2 L-Methionine + 2 5'-Deoxyadenosine + 2 Oxidized [2Fe-2S] ferredoxin (R12423, EC 2.8.1.8). Catalysed by lipoyl synthase: P9515_11871, P9515_16941.
3. From the substrate of step 1: Octanoyl-[acp] <=> [Glycine cleavage system H]-N6-octanoyl-L-lysine. Octanoyl-[acp] + Glycine cleavage system H <=> [Glycine cleavage system H]-N6-octanoyl-L-lysine + Acyl-carrier protein (R12428, EC 2.3.1.181). Catalysed by lipoyl(octanoyl) transferase: lipB.
4. [Glycine cleavage system H]-N6-octanoyl-L-lysine <=> Dihydrolipoylprotein. [Glycine cleavage system H]-N6-octanoyl-L-lysine + [Fe-S] cluster scaffold protein carrying a [4Fe-4S]2+ cluster + 2 S-Adenosyl-L-methionine + 2 Reduced [2Fe-2S] ferredoxin + 8 H+ <=> Dihydrolipoylprotein + [Fe-S] cluster scaffold protein + 2 Hydrogen sulfide + 4 Fe2+ + 2 L-Methionine + 2 5'-Deoxyadenosine + 2 Oxidized [2Fe-2S] ferredoxin (R12424, EC 2.8.1.8). Catalysed by lipoyl synthase: P9515_11871, P9515_16941.

## Reaction sequence 29
1. Lycopene <=> gamma-Carotene (R05341, EC 5.5.1.19). Catalysed by lycopene beta-cyclase: P9515_06991, P9515_11541.
2. gamma-Carotene <=> beta-Carotene (R03824, EC 5.5.1.19). Catalysed by lycopene beta-cyclase: P9515_06991, P9515_11541.
3. beta-Carotene => beta-Cryptoxanthin. beta-Carotene + 2 Reduced ferredoxin + H+ + Oxygen <=> beta-Cryptoxanthin + 2 Oxidized ferredoxin + H2O (R07558, EC 1.14.13.-). Catalysed by beta-carotene hydroxylase: crtR (P9515_02681).
4. beta-Cryptoxanthin => Zeaxanthin. beta-Cryptoxanthin + 2 Reduced ferredoxin + H+ + Oxygen <=> Zeaxanthin + 2 Oxidized ferredoxin + H2O (R07559, EC 1.14.13.-). Catalysed by beta-carotene hydroxylase: crtR.

## Reaction sequence 30
1. L-Glutamate <=> L-Glutamyl 5-phosphate. ATP + L-Glutamate <=> ADP + L-Glutamyl 5-phosphate (R00239, EC 2.7.2.11). Catalysed by glutamate 5-kinase: proB (P9515_07931).
2. L-Glutamyl 5-phosphate <=> L-Glutamate 5-semialdehyde. L-Glutamate 5-semialdehyde + Orthophosphate + NADP+ <=> L-Glutamyl 5-phosphate + NADPH + H+ (R03313, EC 1.2.1.41). Catalysed by glutamate-5-semialdehyde dehydrogenase: proA (P9515_06551).
3. L-Glutamate 5-semialdehyde <=> (S)-1-Pyrroline-5-carboxylate. L-Glutamate 5-semialdehyde <=> (S)-1-Pyrroline-5-carboxylate + H2O (R03314). Non-enzymatic.
4. (S)-1-Pyrroline-5-carboxylate <=> L-Proline. L-Proline + NADP+ <=> (S)-1-Pyrroline-5-carboxylate + NADPH + H+ (R01251, EC 1.5.1.2). Catalysed by pyrroline-5-carboxylate reductase: proC (P9515_04581).

## Reaction sequence 31
1. alpha-D-Glucose <=> alpha-D-Glucose 6-phosphate. ATP + alpha-D-Glucose <=> ADP + alpha-D-Glucose 6-phosphate (R01786, EC 2.7.1.2). Catalysed by glucokinase: glk (P9515_06611).
2. alpha-D-Glucose 6-phosphate <=> D-Glucose 1-phosphate. D-Glucose 1-phosphate <=> alpha-D-Glucose 6-phosphate (R00959, EC 5.4.2.2). Catalysed by phosphoglucomutase: pgm (P9515_00861).
3. D-Glucose 1-phosphate <=> UDP-glucose. Reaction R00289 (P9515_01801), as in step 1 of reaction sequence 27.

## Reaction sequence 32
1. Carbamoyl phosphate + L-Ornithine <=> L-Citrulline. Carbamoyl phosphate + L-Ornithine <=> Orthophosphate + L-Citrulline (R01398, EC 2.1.3.3). Catalysed by ornithine carbamoyltransferase: argF (P9515_14241).
2. L-Citrulline + L-Aspartate <=> N-(L-Arginino)succinate. ATP + L-Citrulline + L-Aspartate <=> AMP + Diphosphate + N-(L-Arginino)succinate (R01954, EC 6.3.4.5). Catalysed by argininosuccinate synthase: argG (P9515_18981).
3. N-(L-Arginino)succinate <=> L-Arginine + Fumarate. N-(L-Arginino)succinate <=> Fumarate + L-Arginine (R01086, EC 4.3.2.1). Catalysed by argininosuccinate lyase: argH (P9515_00111).

## Reaction sequence 33
1. D-Glucose 1-phosphate <=> UDP-glucose. Reaction R00289 (P9515_01801), as in step 1 of reaction sequence 27.
2. UDP-glucose <=> UDP-6-sulfoquinovose. UDP-glucose + Sulfite <=> UDP-6-sulfoquinovose + H2O (R05775, EC 3.13.1.1). Catalysed by UDP-sulfoquinovose synthase: sqdB (P9515_18551).
3. UDP-6-sulfoquinovose + 1,2-Diacyl-sn-glycerol <=> Sulfoquinovosyldiacylglycerol. UDP-6-sulfoquinovose + 1,2-Diacyl-sn-glycerol <=> Sulfoquinovosyldiacylglycerol + UDP (R06867). Catalysed by sulfoquinovosyltransferase: P9515_18561.

## Reaction sequence 34
1. L-Serine <=> O-Acetyl-L-serine. L-Serine + Acetyl-CoA <=> O-Acetyl-L-serine + CoA (R00586, EC 2.3.1.30). Catalysed by serine O-acetyltransferase: cysE (P9515_18271).
2. O-Acetyl-L-serine + Hydrogen sulfide <=> L-Cysteine. O-Acetyl-L-serine + Hydrogen sulfide <=> L-Cysteine + Acetate (R00897, EC 2.5.1.47). Catalysed by cysteine synthase: P9515_01371, P9515_04681.

## Reaction sequence 35
1. GDP-mannose <=> GDP-4-dehydro-6-deoxy-D-mannose. GDP-mannose <=> GDP-4-dehydro-6-deoxy-D-mannose + H2O (R00888, EC 4.2.1.47). Catalysed by GDPmannose 4,6-dehydratase: P9515_13001, gmd (P9515_13681).
2. GDP-4-dehydro-6-deoxy-D-mannose <=> GDP-L-fucose. GDP-L-fucose + NADP+ <=> GDP-4-dehydro-6-deoxy-D-mannose + NADPH + H+ (R05692, EC 1.1.1.271). Catalysed by GDP-L-fucose synthase: P9515_13691, P9515_14001.

## Reaction sequence 36
1. UDP-glucose <=> UDP-glucuronate. UDP-glucose + H2O + 2 NAD+ <=> UDP-glucuronate + 2 NADH + 2 H+ (R00286, EC 1.1.1.22). Catalysed by UDPglucose 6-dehydrogenase: ugd (P9515_14211).
2. UDP-glucuronate <=> UDP-D-galacturonate (R01385, EC 5.1.3.6). Catalysed by UDP-glucuronate 4-epimerase: P9515_13711.

## Reaction sequence 37 (genes listed for only part of it)
1. Uroporphyrinogen III <=> Precorrin 2. 2 S-Adenosyl-L-methionine + Uroporphyrinogen III <=> 2 S-Adenosyl-L-homocysteine + Precorrin 2 (R03194, EC 2.1.1.107). Catalysed by uroporphyrin-III C-methyltransferase: cysG (P9515_18851).
2. Precorrin 2 <=> Sirohydrochlorin. Reaction R03947. No gene is listed for this step.
3. Sirohydrochlorin <=> Cobalt-sirohydrochlorin. Sirohydrochlorin + Cobalt ion <=> Cobalt-sirohydrochlorin + 2 H+ (R05807, EC 4.99.1.3). Catalysed by sirohydrochlorin cobaltochelatase: P9515_07121.
4. Cobalt-sirohydrochlorin <=> Cobalt-factor III. Cobalt-sirohydrochlorin + S-Adenosyl-L-methionine <=> Cobalt-factor III + S-Adenosyl-L-homocysteine (R05808, EC 2.1.1.151). Catalysed by precorrin-2/cobalt-factor-2 C20-methyltransferase: cobI (P9515_04511).
5. Cobalt-factor III <=> Cobalt-precorrin 4. S-Adenosyl-L-methionine + Cobalt-factor III + Reduced acceptor <=> S-Adenosyl-L-homocysteine + Cobalt-precorrin 4 + Acceptor (R11580, EC 2.1.1.272). Catalysed by cobalt-precorrin 5A hydrolase / cobalt-factor III methyltransferase / precorrin-3B C17-methyltransferase: cobJ (P9515_17041).
6. Cobalt-precorrin 4 <=> Cobalt-precorrin 5A. Cobalt-precorrin 4 + S-Adenosyl-L-methionine <=> Cobalt-precorrin 5A + S-Adenosyl-L-homocysteine (R05810, EC 2.1.1.271). Catalysed by precorrin-4/cobalt-precorrin-4 C11-methyltransferase: cobM (P9515_05231).
7. Cobalt-precorrin 5A <=> Cobalt-precorrin 5B. Cobalt-precorrin 5A + H2O <=> Cobalt-precorrin 5B + Acetaldehyde (R07772, EC 3.7.1.12). Catalysed by cobalt-precorrin 5A hydrolase / cobalt-factor III methyltransferase / precorrin-3B C17-methyltransferase: cobJ.
8. Cobalt-precorrin 5B <=> Cobalt-precorrin 6. Cobalt-precorrin 5B + S-Adenosyl-L-methionine <=> Cobalt-precorrin 6 + S-Adenosyl-L-homocysteine (R07773, EC 2.1.1.195). Catalysed by cobalt-precorrin-5B (C1)-methyltransferase: cbiD (P9515_00351).
9. Cobalt-precorrin 6 <=> Cobalt-dihydro-precorrin 6. Cobalt-precorrin 6 + NADH + H+ <=> Cobalt-dihydro-precorrin 6 + NAD+ (R05812, EC 1.3.1.106). Catalysed by precorrin-6A/cobalt-precorrin-6A reductase: cobK (P9515_05671).
10. Cobalt-dihydro-precorrin 6 <=> Cobalt-precorrin 7. Cobalt-dihydro-precorrin 6 + S-Adenosyl-L-methionine <=> Cobalt-precorrin 7 + S-Adenosyl-L-homocysteine + CO2 (R07774, EC 2.1.1.196). Catalysed by precorrin-6B C5,15-methyltransferase / cobalt-precorrin-6B C5,C15-methyltransferase: cobL (P9515_14291).
11. Cobalt-precorrin 7 <=> Cobalt-precorrin 8. Cobalt-precorrin 7 + S-Adenosyl-L-methionine <=> Cobalt-precorrin 8 + S-Adenosyl-L-homocysteine (R07775, EC 2.1.1.289). Catalysed by precorrin-6B C5,15-methyltransferase / cobalt-precorrin-6B C5,C15-methyltransferase: cobL.
12. Cobalt-precorrin 8 <=> Cobyrinate (R05814, EC 5.4.99.60). Catalysed by precorrin-8X/cobalt-precorrin-8 methylmutase: cobH (P9515_18361).
13. Cobyrinate <=> Cob(II)yrinate a,c diamide. Cobyrinate + 2 L-Glutamine + 2 ATP + 2 H2O <=> Cob(II)yrinate a,c diamide + 2 L-Glutamate + 2 ADP + 2 Orthophosphate (R05815, EC 6.3.5.11). Catalysed by cobyrinic acid a,c-diamide synthase: cobB (P9515_11621).

## Reaction sequence 38 (genes listed for only part of it)
1. Acetyl-CoA + Oxaloacetate <=> Citrate. Reaction R00351 (gltA), as in step 1 of reaction sequence 11.
2. Citrate <=> Isocitrate. Reaction R01325 (acnB), as in step 2 of reaction sequence 11. Then: Reaction R01900 (acnB), as in step 2 of reaction sequence 11. Alternatively: Reaction R01324 (acnB), as in step 2 of reaction sequence 11.
3. Isocitrate <=> 2-Oxoglutarate. Reaction R01899 (icd), as in step 3 of reaction sequence 11. Then: Reaction R00268 (icd), as in step 3 of reaction sequence 11. Alternatively: Reaction R00267 (icd), as in step 3 of reaction sequence 11.
4. 2-Oxoglutarate + Enzyme N6-(lipoyl)lysine => [Dihydrolipoyllysine-residue succinyltransferase] S-succinyldihydrolipoyllysine. Reaction R00621 then R03316 or R01700. No gene is listed for this step.
5. [Dihydrolipoyllysine-residue succinyltransferase] S-succinyldihydrolipoyllysine => Succinyl-CoA + Enzyme N6-(dihydrolipoyl)lysine. Reaction R02570. No gene is listed for this step.
6. Enzyme N6-(dihydrolipoyl)lysine <=> Enzyme N6-(lipoyl)lysine. Enzyme N6-(dihydrolipoyl)lysine + NAD+ <=> Enzyme N6-(lipoyl)lysine + NADH + H+ (R07618, EC 1.8.1.4). Catalysed by dihydrolipoyl dehydrogenase: lpd.
7. Succinyl-CoA <=> Succinate. Reaction R00405 or R00432 or R00727 or R10343. No gene is listed for this step.
8. Succinate <=> Fumarate. Reaction R02164. No gene is listed for this step.
9. Fumarate <=> (S)-Malate. (S)-Malate <=> Fumarate + H2O (R01082, EC 4.2.1.2). Catalysed by fumarate hydratase, class II: fumC (P9515_16461).
10. (S)-Malate <=> Oxaloacetate. (S)-Malate + Quinone <=> Oxaloacetate + Hydroquinone (R00361, EC 1.1.5.4). Catalysed by malate dehydrogenase (quinone): mqo (P9515_04801).

## Reaction sequence 39 (genes listed for only part of it)
1. GTP <=> Formamidopyrimidine nucleoside triphosphate. Reaction R00428 (folE), as in step 1 of reaction sequence 10.
2. Formamidopyrimidine nucleoside triphosphate <=> 2,5-Diaminopyrimidine nucleoside triphosphate. Reaction R05046 (folE), as in step 2 of reaction sequence 10.
3. 2,5-Diaminopyrimidine nucleoside triphosphate <=> 2,5-Diamino-6-(5'-triphosphoryl-3',4'-trihydroxy-2'-oxopentyl)-amino-4-oxopyrimidine. Reaction R05048 (folE), as in step 3 of reaction sequence 10.
4. 2,5-Diamino-6-(5'-triphosphoryl-3',4'-trihydroxy-2'-oxopentyl)-amino-4-oxopyrimidine <=> 7,8-Dihydroneopterin 3'-triphosphate. Reaction R04639 (folE), as in step 4 of reaction sequence 10.
5. 7,8-Dihydroneopterin 3'-triphosphate <=> Dihydroneopterin phosphate. Reaction R04638. No gene is listed for this step.
6. Dihydroneopterin phosphate <=> 7,8-Dihydroneopterin. Reaction R04621. No gene is listed for this step.
7. 7,8-Dihydroneopterin <=> 6-(Hydroxymethyl)-7,8-dihydropterin. 7,8-Dihydroneopterin <=> Glycolaldehyde + 6-(Hydroxymethyl)-7,8-dihydropterin (R03504, EC 4.1.2.25). Catalysed by 7,8-dihydroneopterin aldolase/epimerase/oxygenase: folB (P9515_06561).
8. 6-(Hydroxymethyl)-7,8-dihydropterin <=> 6-Hydroxymethyl-7,8-dihydropterin diphosphate. ATP + 6-(Hydroxymethyl)-7,8-dihydropterin <=> AMP + 6-Hydroxymethyl-7,8-dihydropterin diphosphate (R03503, EC 2.7.6.3). Catalysed by 2-amino-4-hydroxy-6-hydroxymethyldihydropteridine diphosphokinase: folK (P9515_03201).
9. From the product of step 7: 6-(Hydroxymethyl)-7,8-dihydropterin <=> Dihydropteroate. 6-(Hydroxymethyl)-7,8-dihydropterin + 4-Aminobenzoate <=> Dihydropteroate + H2O (R03066, EC 2.5.1.15). Catalysed by dihydropteroate synthase: folP (P9515_09051).
10. From the product of step 8: 6-Hydroxymethyl-7,8-dihydropterin diphosphate <=> Dihydropteroate. 6-Hydroxymethyl-7,8-dihydropterin diphosphate + 4-Aminobenzoate <=> Diphosphate + Dihydropteroate (R03067, EC 2.5.1.15). Catalysed by dihydropteroate synthase: folP.
11. Dihydropteroate <=> Dihydrofolate. ATP + Dihydropteroate + L-Glutamate <=> ADP + Orthophosphate + Dihydrofolate (R02237, EC 6.3.2.12, 6.3.2.17). Catalysed by dihydrofolate synthase / folylpolyglutamate synthase: folC (P9515_14631).
12. Dihydrofolate <=> Tetrahydrofolate. Reaction R00936 or R00939. No gene is listed for this step.

## Reaction sequence 40 (genes listed for only part of it)
1. 5-Phospho-alpha-D-ribose 1-diphosphate <=> 1-(5-Phospho-D-ribosyl)-ATP. 1-(5-Phospho-D-ribosyl)-ATP + Diphosphate <=> ATP + 5-Phospho-alpha-D-ribose 1-diphosphate (R01071, EC 2.4.2.17). Catalysed by ATP phosphoribosyltransferase: hisG (P9515_06241); ATP phosphoribosyltransferase regulatory subunit: hisZ (P9515_09821).
2. 1-(5-Phospho-D-ribosyl)-ATP <=> Phosphoribosyl-AMP. 1-(5-Phospho-D-ribosyl)-ATP + H2O <=> Phosphoribosyl-AMP + Diphosphate (R04035, EC 3.6.1.31). Catalysed by phosphoribosyl-AMP cyclohydrolase / phosphoribosyl-ATP pyrophosphohydrolase: hisI (P9515_06431).
3. Phosphoribosyl-AMP <=> 5-(5-Phospho-D-ribosylaminoformimino)-1-(5-phosphoribosyl)-imidazole-4-carboxamide. Phosphoribosyl-AMP + H2O <=> 5-(5-Phospho-D-ribosylaminoformimino)-1-(5-phosphoribosyl)-imidazole-4-carboxamide (R04037, EC 3.5.4.19). Catalysed by phosphoribosyl-AMP cyclohydrolase / phosphoribosyl-ATP pyrophosphohydrolase: hisI.
4. 5-(5-Phospho-D-ribosylaminoformimino)-1-(5-phosphoribosyl)-imidazole-4-carboxamide <=> N-(5'-Phospho-D-1'-ribulosylformimino)-5-amino-1-(5''-phospho-D-ribosyl)-4-imidazolecarboxamide (R04640, EC 5.3.1.16). Catalysed by phosphoribosylformimino-5-aminoimidazole carboxamide ribotide isomerase: hisA (P9515_07851).
5. N-(5'-Phospho-D-1'-ribulosylformimino)-5-amino-1-(5''-phospho-D-ribosyl)-4-imidazolecarboxamide <=> D-erythro-1-(Imidazol-4-yl)glycerol 3-phosphate. N-(5'-Phospho-D-1'-ribulosylformimino)-5-amino-1-(5''-phospho-D-ribosyl)-4-imidazolecarboxamide + L-Glutamine <=> D-erythro-1-(Imidazol-4-yl)glycerol 3-phosphate + 1-(5'-Phosphoribosyl)-5-amino-4-imidazolecarboxamide + L-Glutamate (R04558, EC 4.3.2.10). Catalysed by imidazole glycerol-phosphate synthase subunit HisF: hisF (P9515_04921); imidazole glycerol-phosphate synthase subunit HisH: P9515_11501.
6. D-erythro-1-(Imidazol-4-yl)glycerol 3-phosphate <=> 3-(Imidazol-4-yl)-2-oxopropyl phosphate. D-erythro-1-(Imidazol-4-yl)glycerol 3-phosphate <=> 3-(Imidazol-4-yl)-2-oxopropyl phosphate + H2O (R03457, EC 4.2.1.19). Catalysed by imidazoleglycerol-phosphate dehydratase: P9515_03141.
7. 3-(Imidazol-4-yl)-2-oxopropyl phosphate <=> L-Histidinol phosphate. L-Histidinol phosphate + 2-Oxoglutarate <=> 3-(Imidazol-4-yl)-2-oxopropyl phosphate + L-Glutamate (R03243, EC 2.6.1.9). Catalysed by histidinol-phosphate aminotransferase: P9515_02151.
8. L-Histidinol phosphate <=> L-Histidinol. Reaction R03013. No gene is listed for this step.
9. L-Histidinol <=> L-Histidinal. L-Histidinol + NAD+ <=> L-Histidinal + NADH + H+ (R03012, EC 1.1.1.23). Catalysed by histidinol dehydrogenase: hisD (P9515_16681).

This pathway is Metabolic pathways - Prochlorococcus marinus MIT 9515.
KEGG pathway pmc01100
